KBase model GCF_000183345.1: Lysine biosynthesis
Organism: Escherichia coli O83:H1 str. NRG 857C
9 reactions and 6 genes.
The model file names no subsystems; reactions are grouped by the subsystem or pathway that their identifiers have in BiGG, VMH, KEGG or MetaCyc, so a group may be only a fragment of its pathway.

1. rxn03012 (rxn03012_c0), EC 3.5.99.-
   L-2-Amino-6-oxopimelate -> H2O + H+ + tetrahydrodipicolinate  (cytosol)
   KEGG R04336

2. Succinyl-CoA:2,3,4,5-tetrahydropyridine-2,6-dicarboxylate N-succinyltransferase (rxn03031_c0), EC 2.3.1.117
   H2O + Succinyl-CoA + tetrahydrodipicolinate <-> CoA + N-Succinyl-L-2-amino-6-oxopimelate  (cytosol)
   Genes: NRG857_00850
   KEGG R04365

3. N-Succinyl-L-2,6-diaminoheptanedioate:2-oxoglutarate amino-transferase (rxn03087_c0), EC 2.6.1.17
   2-Oxoglutarate + N-Succinyl-L-2,6-diaminopimelate <-> L-Glutamate + N-Succinyl-L-2-amino-6-oxopimelate  (cytosol)
   Genes: NRG857_16655
   KEGG R04475

4. N-Succinyl-LL-2,6-diaminoheptanedioate amidohydrolase (rxn01973_c0), EC 3.5.1.18
   H2O + N-Succinyl-L-2,6-diaminopimelate <-> Succinate + LL-2,6-Diaminopimelate  (cytosol)
   Genes: NRG857_12335
   KEGG R02734

5. LL-2,6-Diaminoheptanedioate 2-epimerase (rxn01974_c0), EC 5.1.1.7
   LL-2,6-Diaminopimelate <-> meso-2,6-Diaminopimelate  (cytosol)
   Genes: NRG857_18905
   KEGG R02735

6. UDP-N-acetylmuramoyl-L-alanyl-D-glutamate:(L)-meso-2,6-diaminoheptanedioate gamma-ligase (ADP-forming) (rxn02011_c0), EC 6.3.2.13
   ATP + meso-2,6-Diaminopimelate + UDP-N-acetylmuramoyl-L-alanyl-D-glutamate -> ADP + Phosphate + H+ + UDP-N-acetylmuramoyl-L-alanyl-D-gamma-glutamyl-meso-2-6-diaminopimelate  (cytosol)
   Genes: NRG857_00435
   KEGG R02788

7. UDP-N-acetylmuramoyl-L-alanyl-D-glutamyl-meso-2,6-diaminoheptanedioate:D-alanyl-D-alanine ligase(ADP-forming) (rxn03164_c0), EC 6.3.2.10, 6.3.2.15
   ATP + Ala-Ala + UDP-N-acetylmuramoyl-L-alanyl-D-gamma-glutamyl-meso-2-6-diaminopimelate -> ADP + Phosphate + H+ + UDP-N-acetylmuramoyl-L-alanyl-D-glutamyl-6-carboxy-L-lysyl-D-alanyl- D-alanine  (cytosol)
   KEGG R04617

8. meso-2,6-diaminoheptanedioate carboxy-lyase (L-lysine-forming) (rxn00313_c0), EC 4.1.1.20
   H+ + meso-2,6-Diaminopimelate -> CO2 + L-Lysine  (cytosol)
   Genes: NRG857_14020
   KEGG R00451

9. 2,3,4,5-Tetrahydrodipicolinate:NADP+ oxidoreductase (rxn02929_c0), EC 1.3.1.26
   NADPH + H+ + Dihydrodipicolinate -> NADP + tetrahydrodipicolinate  (cytosol)
   KEGG R04199

Genes: NRG857_18905, NRG857_00435, NRG857_14020, NRG857_16655, NRG857_00850, NRG857_12335